AGORA2 Staphylococcus aureus HI049: Fatty acid synthesis
Organism: Staphylococcus aureus HI049
124 reactions and 11 genes.

1. 2-methylpropionyl-ACPmalonyl-[acyl-carrier-protein] C-acyltransferase (decarboxylating) (3OAS2M3), EC 2.3.1.41
   2-methylpropionyl-ACP,isobutyryl-ACP + H+ + Malonyl-[acyl-carrier protein] -> 4-methyl-3-oxo-pentanoyl-ACP + acyl carrier protein + CO2  (cytosol)
   Genes: SUQ_RS06255 and SUQ_RS06250

2. 4-methyl-3-oxo-pentanoyl-ACPNADP+ oxidoreductase (3OAR4M5), EC 1.1.1.100
   4-methyl-3-oxo-pentanoyl-ACP + H+ + NADPH <-> 4-methyl-3-hydroxy-pentanoyl-ACP + NADP+  (cytosol)
   Genes: SUQ_RS07470

3. 3-methylbutanoyl-ACPmalonyl-[acyl-carrier-protein] C-acyltransferase (decarboxylating) (3OAS3M4), EC 2.3.1.41
   3-methylbutanoyl-ACP,isovaleryl-ACP + H+ + Malonyl-[acyl-carrier protein] -> 5-methyl-3-oxo-hexanoyl-ACP + acyl carrier protein + CO2  (cytosol)
   Genes: SUQ_RS06255 and SUQ_RS06250

4. 5-methyl-3-oxo-hexanoyl-ACPNADP+ oxidoreductase (3OAR5M6), EC 1.1.1.100
   5-methyl-3-oxo-hexanoyl-ACP + H+ + NADPH <-> 5-methyl-3-hydroxy-hexanoyl-ACP + NADP+  (cytosol)
   Genes: SUQ_RS07470

5. 5-methyl-3-hydroxy-hexanoyl-ACP hydro-lyase (3HAD5M6), EC 4.2.1.59
   5-methyl-3-hydroxy-hexanoyl-ACP -> 5-methyl-trans-hex-2-enoyl-ACP + H2O  (cytosol)

6. 5-methyl-trans-hex-2-enoyl-ACPNAD+ oxidoreductase (A-specific) (EAR5M6x), EC 1.3.1.9
   5-methyl-trans-hex-2-enoyl-ACP + H+ + NADH -> 5-methyl-hexanoyl-ACP + NAD+  (cytosol)
   Genes: SUQ_RS06380

7. 5-methyl-hexanoyl-ACPmalonyl-[acyl-carrier-protein] C-acyltransferase (decarboxylating) (3OAS5M6), EC 2.3.1.41
   5-methyl-hexanoyl-ACP + H+ + Malonyl-[acyl-carrier protein] -> 7-methyl-3-oxo-octanoyl-ACP + acyl carrier protein + CO2  (cytosol)
   Genes: SUQ_RS06250 and SUQ_RS06255

8. 7-methyl-3-oxo-octanoyl-ACPNADP+ oxidoreductase (3OAR7M8), EC 1.1.1.100
   7-methyl-3-oxo-octanoyl-ACP + H+ + NADPH <-> 7-methyl-3-hydroxy-octanoyl-ACP + NADP+  (cytosol)
   Genes: SUQ_RS07470

9. 7-methyl-3-hydroxy-octanoyl-ACP hydro-lyase (3HAD7M8), EC 4.2.1.59
   7-methyl-3-hydroxy-octanoyl-ACP -> 7-methyl-trans-oct-2-enoyl-ACP + H2O  (cytosol)

10. 7-methyl-trans-oct-2-enoyl-ACPNAD+ oxidoreductase (A-specific) (EAR7M8x), EC 1.3.1.9
   7-methyl-trans-oct-2-enoyl-ACP + H+ + NADH -> 7-methyl-octanoyl-ACP + NAD+  (cytosol)
   Genes: SUQ_RS06380

11. 7-methyl-octanoyl-ACPmalonyl-[acyl-carrier-protein] C-acyltransferase (decarboxylating) (3OAS7M8), EC 2.3.1.41
   7-methyl-octanoyl-ACP + H+ + Malonyl-[acyl-carrier protein] -> 9-methyl-3-oxo-decanoyl-ACP + acyl carrier protein + CO2  (cytosol)
   Genes: SUQ_RS06250 and SUQ_RS06255

12. 9-methyl-3-oxo-decanoyl-ACPNADP+ oxidoreductase (3OAR9M10), EC 1.1.1.100
   9-methyl-3-oxo-decanoyl-ACP + H+ + NADPH <-> 9-methyl-3-hydroxy-decanoyl-ACP + NADP+  (cytosol)
   Genes: SUQ_RS07470

13. 9-methyl-3-hydroxy-decanoyl-ACP hydro-lyase (3HAD9M10), EC 4.2.1.59
   9-methyl-3-hydroxy-decanoyl-ACP -> 9-methyl-trans-dec-2-enoyl-ACP + H2O  (cytosol)

14. 9-methyl-trans-dec-2-enoyl-ACPNAD+ oxidoreductase (A-specific) (EAR9M10x), EC 1.3.1.9
   9-methyl-trans-dec-2-enoyl-ACP + H+ + NADH -> 9-methyl-decanoyl-ACP + NAD+  (cytosol)
   Genes: SUQ_RS06380

15. 9-methyl-decanoyl-ACPmalonyl-[acyl-carrier-protein] C-acyltransferase (decarboxylating) (3OAS9M10), EC 2.3.1.41
   9-methyl-decanoyl-ACP + H+ + Malonyl-[acyl-carrier protein] -> 11-methyl-3-oxo-dodecanoyl-ACP + acyl carrier protein + CO2  (cytosol)
   Genes: SUQ_RS06250 and SUQ_RS06255

16. 11-methyl-3-oxo-dodecanoyl-ACPNADP+ oxidoreductase (3OAR11M12), EC 1.1.1.100
   11-methyl-3-oxo-dodecanoyl-ACP + H+ + NADPH <-> 11-methyl-3-hydroxy-dodecanoyl-ACP + NADP+  (cytosol)
   Genes: SUQ_RS07470

17. 11-methyl-3-hydroxy-dodecanoyl-ACP hydro-lyase (3HAD11M12), EC 4.2.1.59
   11-methyl-3-hydroxy-dodecanoyl-ACP -> 11-methyl-trans-dodec-2-enoyl-ACP + H2O  (cytosol)

18. 11-methyl-trans-dodec-2-enoyl-ACPNAD+ oxidoreductase (A-specific) (EAR11M12x), EC 1.3.1.9
   11-methyl-trans-dodec-2-enoyl-ACP + H+ + NADH -> 11-methyl-dodecanoyl-ACP + NAD+  (cytosol)
   Genes: SUQ_RS06380

19. 11-methyl-dodecanoyl-ACPmalonyl-[acyl-carrier-protein] C-acyltransferase (decarboxylating) (3OAS11M12), EC 2.3.1.41
   11-methyl-dodecanoyl-ACP + H+ + Malonyl-[acyl-carrier protein] -> 13-methyl-3-oxo-tetra-decanoyl-ACP + acyl carrier protein + CO2  (cytosol)
   Genes: SUQ_RS06250 and SUQ_RS06255

20. 13-methyl-3-oxo-tetra-decanoyl-ACPNADP+ oxidoreductase (3OAR13M14), EC 1.1.1.100
   13-methyl-3-oxo-tetra-decanoyl-ACP + H+ + NADPH <-> 13-methyl-3-hydroxy-tetra-decanoyl-ACP + NADP+  (cytosol)
   Genes: SUQ_RS07470

21. 13-methyl-3-hydroxy-tetra-decanoyl-ACP hydro-lyase (3HAD13M14), EC 4.2.1.59
   13-methyl-3-hydroxy-tetra-decanoyl-ACP -> 13-methyl-trans-tetra-dec-2-enoyl-ACP + H2O  (cytosol)

22. 13-methyl-trans-tetra-dec-2-enoyl-ACPNAD+ oxidoreductase (A-specific) (EAR13M14x), EC 1.3.1.9
   13-methyl-trans-tetra-dec-2-enoyl-ACP + H+ + NADH -> 13-methyl-tetra-decanoyl-ACP + NAD+  (cytosol)
   Genes: SUQ_RS06380

23. 13-methyl-tetra-decanoyl-ACPmalonyl-[acyl-carrier-protein] C-acyltransferase (decarboxylating) (3OAS13M14), EC 2.3.1.41
   13-methyl-tetra-decanoyl-ACP + H+ + Malonyl-[acyl-carrier protein] -> 15-methyl-3-oxo-hexa-decanoyl-ACP + acyl carrier protein + CO2  (cytosol)
   Genes: SUQ_RS06255 and SUQ_RS06250

24. 15-methyl-3-oxo-hexa-decanoyl-ACPNADP+ oxidoreductase (3OAR15M16), EC 1.1.1.100
   15-methyl-3-oxo-hexa-decanoyl-ACP + H+ + NADPH <-> 15-methyl-3-hydroxy-hexa-decanoyl-ACP + NADP+  (cytosol)
   Genes: SUQ_RS07470

25. 15-methyl-3-hydroxy-hexa-decanoyl-ACP hydro-lyase (3HAD15M16), EC 4.2.1.59
   15-methyl-3-hydroxy-hexa-decanoyl-ACP -> 15-methyl-trans-hexa-dec-2-enoyl-ACP + H2O  (cytosol)

26. 15-methyl-trans-hexa-dec-2-enoyl-ACPNAD+ oxidoreductase (A-specific) (EAR15M16x), EC 1.3.1.9
   15-methyl-trans-hexa-dec-2-enoyl-ACP + H+ + NADH -> 15-methyl-hexa-decanoyl-ACP + NAD+  (cytosol)
   Genes: SUQ_RS06380

27. 4-methyl-3-oxo-hexanoyl-ACPmalonyl-[acyl-carrier-protein] C-acyltransferase (decarboxylating) (3OAS4M3O6), EC 2.3.1.41
   2-methylbutanoyl-ACP,2-methylbutyryl-ACP + H+ + Malonyl-[acyl-carrier protein] -> 4-methyl-3-oxo-hexanoyl-ACP + acyl carrier protein + CO2  (cytosol)
   Genes: SUQ_RS06255 and SUQ_RS06250

28. 4-methyl-3-oxo-hexanoyl-ACPNADP+ oxidoreductase (3OAR4M6), EC 1.1.1.100
   4-methyl-3-oxo-hexanoyl-ACP + H+ + NADPH <-> 4-methyl-3-hydroxy-hexanoyl-ACP + NADP+  (cytosol)
   Genes: SUQ_RS07470

29. 4-methyl-3-hydroxy-hexanoyl-ACP hydro-lyase (3HAD4M6), EC 4.2.1.59
   4-methyl-3-hydroxy-hexanoyl-ACP -> 4-methyl-trans-hex-2-enoyl-ACP + H2O  (cytosol)

30. 4-methyl-trans-hex-2-enoyl-ACPNAD+ oxidoreductase (A-specific) (EAR4M6x), EC 1.3.1.9
   4-methyl-trans-hex-2-enoyl-ACP + H+ + NADH -> 4-methyl-hexanoyl-ACP + NAD+  (cytosol)
   Genes: SUQ_RS06380

31. 4-methyl-hexanoyl-ACPmalonyl-[acyl-carrier-protein] C-acyltransferase (decarboxylating) (3OAS4M6), EC 2.3.1.41
   4-methyl-hexanoyl-ACP + H+ + Malonyl-[acyl-carrier protein] -> 6-methyl-3-oxo-octanoyl-ACP + acyl carrier protein + CO2  (cytosol)
   Genes: SUQ_RS06250 and SUQ_RS06255

32. 6-methyl-3-oxo-octanoyl-ACPNADP+ oxidoreductase (3OAR6M8), EC 1.1.1.100
   6-methyl-3-oxo-octanoyl-ACP + H+ + NADPH <-> 6-methyl-3-hydroxy-octanoyl-ACP + NADP+  (cytosol)
   Genes: SUQ_RS07470

33. 6-methyl-3-hydroxy-octanoyl-ACP hydro-lyase (3HAD6M8), EC 4.2.1.59
   6-methyl-3-hydroxy-octanoyl-ACP -> 6-methyl-trans-oct-2-enoyl-ACP + H2O  (cytosol)

34. 6-methyl-trans-oct-2-enoyl-ACPNAD+ oxidoreductase (A-specific) (EAR6M8x), EC 1.3.1.9
   6-methyl-trans-oct-2-enoyl-ACP + H+ + NADH -> 6-methyl-octanoyl-ACP + NAD+  (cytosol)
   Genes: SUQ_RS06380

35. 6-methyl-octanoyl-ACPmalonyl-[acyl-carrier-protein] C-acyltransferase (decarboxylating) (3OAS6M8), EC 2.3.1.41
   6-methyl-octanoyl-ACP + H+ + Malonyl-[acyl-carrier protein] -> 8-methyl-3-oxo-decanoyl-ACP + acyl carrier protein + CO2  (cytosol)
   Genes: SUQ_RS06255 and SUQ_RS06250

36. 8-methyl-3-oxo-decanoyl-ACPNADP+ oxidoreductase (3OAR8M10), EC 1.1.1.100
   8-methyl-3-oxo-decanoyl-ACP + H+ + NADPH <-> 8-methyl-3-hydroxy-decanoyl-ACP + NADP+  (cytosol)
   Genes: SUQ_RS07470

37. 8-methyl-3-hydroxy-decanoyl-ACP hydro-lyase (3HAD8M10), EC 4.2.1.59
   8-methyl-3-hydroxy-decanoyl-ACP -> 8-methyl-trans-dec-2-enoyl-ACP + H2O  (cytosol)

38. 8-methyl-trans-dec-2-enoyl-ACPNAD+ oxidoreductase (A-specific) (EAR8M10x), EC 1.3.1.9
   8-methyl-trans-dec-2-enoyl-ACP + H+ + NADH -> 8-methyl-decanoyl-ACP + NAD+  (cytosol)
   Genes: SUQ_RS06380

39. 8-methyl-decanoyl-ACPmalonyl-[acyl-carrier-protein] C-acyltransferase (decarboxylating) (3OAS8M10), EC 2.3.1.41
   8-methyl-decanoyl-ACP + H+ + Malonyl-[acyl-carrier protein] -> 10-methyl-3-oxo-dodecanoyl-ACP + acyl carrier protein + CO2  (cytosol)
   Genes: SUQ_RS06255 and SUQ_RS06250

40. 10-methyl-3-oxo-dodecanoyl-ACPNADP+ oxidoreductase (3OAR10M12), EC 1.1.1.100
   10-methyl-3-oxo-dodecanoyl-ACP + H+ + NADPH <-> 10-methyl-3-hydroxy-dodecanoyl-ACP + NADP+  (cytosol)
   Genes: SUQ_RS07470

41. 10-methyl-3-hydroxy-dodecanoyl-ACP hydro-lyase (3HAD10M12), EC 4.2.1.59
   10-methyl-3-hydroxy-dodecanoyl-ACP -> 10-methyl-trans-dodec-2-enoyl-ACP + H2O  (cytosol)

42. 10-methyl-trans-dodec-2-enoyl-ACPNAD+ oxidoreductase (A-specific) (EAR10M12x), EC 1.3.1.9
   10-methyl-trans-dodec-2-enoyl-ACP + H+ + NADH -> 10-methyl-dodecanoyl-ACP + NAD+  (cytosol)
   Genes: SUQ_RS06380

43. 10-methyl-dodecanoyl-ACPmalonyl-[acyl-carrier-protein] C-acyltransferase (decarboxylating) (3OAS10M12), EC 2.3.1.41
   10-methyl-dodecanoyl-ACP + H+ + Malonyl-[acyl-carrier protein] -> 12-methyl-3-oxo-tetra-decanoyl-ACP + acyl carrier protein + CO2  (cytosol)
   Genes: SUQ_RS06255 and SUQ_RS06250

44. 12-methyl-3-oxo-tetra-decanoyl-ACPNADP+ oxidoreductase (3OAR12M14), EC 1.1.1.100
   12-methyl-3-oxo-tetra-decanoyl-ACP + H+ + NADPH <-> 12-methyl-3-hydroxy-tetra-decanoyl-ACP + NADP+  (cytosol)
   Genes: SUQ_RS07470

45. 12-methyl-3-hydroxy-tetra-decanoyl-ACP hydro-lyase (3HAD12M14), EC 4.2.1.59
   12-methyl-3-hydroxy-tetra-decanoyl-ACP -> 12-methyl-trans-tetra-dec-2-enoyl-ACP + H2O  (cytosol)

46. 12-methyl-trans-tetra-dec-2-enoyl-ACPNAD+ oxidoreductase (A-specific) (EAR12M14x), EC 1.3.1.9
   12-methyl-trans-tetra-dec-2-enoyl-ACP + H+ + NADH -> 12-methyl-tetra-decanoyl-ACP + NAD+  (cytosol)
   Genes: SUQ_RS06380

47. 12-methyl-tetra-decanoyl-ACPmalonyl-[acyl-carrier-protein] C-acyltransferase (decarboxylating) (3OAS12M14), EC 2.3.1.41
   12-methyl-tetra-decanoyl-ACP + H+ + Malonyl-[acyl-carrier protein] -> 14-methyl-3-oxo-hexa-decanoyl-ACP + acyl carrier protein + CO2  (cytosol)
   Genes: SUQ_RS06250 and SUQ_RS06255

48. 14-methyl-3-oxo-hexa-decanoyl-ACPNADP+ oxidoreductase (3OAR14M16), EC 1.1.1.100
   14-methyl-3-oxo-hexa-decanoyl-ACP + H+ + NADPH <-> 14-methyl-3-hydroxy-hexa-decanoyl-ACP + NADP+  (cytosol)
   Genes: SUQ_RS07470

49. 14-methyl-3-hydroxy-hexa-decanoyl-ACP hydro-lyase (3HAD14M16), EC 4.2.1.59
   14-methyl-3-hydroxy-hexa-decanoyl-ACP -> 14-methyl-trans-hexa-dec-2-enoyl-ACP + H2O  (cytosol)

50. 14-methyl-trans-hexa-dec-2-enoyl-ACPNAD+ oxidoreductase (A-specific) (EAR14M16x), EC 1.3.1.9
   14-methyl-trans-hexa-dec-2-enoyl-ACP + H+ + NADH -> 14-methyl-hexa-decanoyl-ACP + NAD+  (cytosol)
   Genes: SUQ_RS06380

51. acyl-CoA dehydrogenase (octanoyl-CoA), reversed (ACOAD3rev), EC 1.3.8.7, 1.3.8.8
   H+ + NADH + trans-Oct-2-enoyl-CoA -> NAD+ + Octanoyl-CoA (n-C8:0CoA)  (cytosol)
   Genes: SUQ_RS16030 or SUQ_RS13075

52. acyl-CoA dehydrogenase (decanoyl-CoA), reversed (ACOAD4rev), EC 1.3.8.7, 1.3.8.8
   trans-Dec-2-enoyl-CoA + H+ + NADH -> Decanoyl-CoA (n-C10:0CoA) + NAD+  (cytosol)
   Genes: SUQ_RS16030 or SUQ_RS13075

53. acyl-CoA dehydrogenase (dodecanoyl-CoA), reversed (ACOAD5rev), EC 1.3.8.7, 1.3.8.8
   trans-Dodec-2-enoyl-CoA + H+ + NADH -> Dodecanoyl-CoA (n-C12:0CoA) + NAD+  (cytosol)
   Genes: SUQ_RS13075 or SUQ_RS16030

54. acyl-CoA dehydrogenase (tetradecanoyl-CoA), reversed (ACOAD6rev), EC 1.3.8.7, 1.3.8.8
   H+ + NADH + trans-Tetradec-2-enoyl-CoA -> NAD+ + Tetradecanoyl-CoA (n-C14:0CoA)  (cytosol)
   Genes: SUQ_RS13075 or SUQ_RS16030

55. acyl-CoA dehydrogenase (hexadecanoyl-CoA), irreversible (ACOAD7i), EC 1.3.8.7, 1.3.8.8
   H+ + trans-Hexadec-2-enoyl-CoA + NADH -> NAD+ + Palmitoyl-CoA (n-C16:0CoA)  (cytosol)
   Genes: SUQ_RS13075 or SUQ_RS16030

56. 10-methyl-trans-undec-2-enoyl-ACPNAD+ oxidoreductase (A-specific) (EAR10M11x), EC 1.3.1.9
   10-methyl-trans-undec-2-enoyl-ACP + H+ + NADH -> 10-methyl-undecanoyl-ACP + NAD+  (cytosol)
   Genes: SUQ_RS06380

57. 10-methyl-undecanoyl-ACPmalonyl-[acyl-carrier-protein] C-acyltransferase (decarboxylating) (3OAS10M11), EC 2.3.1.41
   10-methyl-undecanoyl-ACP + H+ + Malonyl-[acyl-carrier protein] -> 12-methyl-3-oxo-tridecanoyl-ACP + acyl carrier protein + CO2  (cytosol)
   Genes: SUQ_RS06250 and SUQ_RS06255

58. 12-methyl-3-oxo-tridecanoyl-ACPNADP+ oxidoreductase (3OAR12M13), EC 1.1.1.100
   12-methyl-3-oxo-tridecanoyl-ACP + H+ + NADPH <-> 12-methyl-3-hydroxy-tridecanoyl-ACP + NADP+  (cytosol)
   Genes: SUQ_RS07470

59. 12-methyl-trans-tridec-2-enoyl-ACPNAD+ oxidoreductase (A-specific) (EAR12M13x), EC 1.3.1.9
   12-methyl-trans-tridec-2-enoyl-ACP + H+ + NADH -> 12-methyl-tridecanoyl-ACP + NAD+  (cytosol)
   Genes: SUQ_RS06380

60. 12-methyl-tridecanoyl-ACPmalonyl-[acyl-carrier-protein] C-acyltransferase (decarboxylating) (3OAS12M13), EC 2.3.1.41
   12-methyl-tridecanoyl-ACP + H+ + Malonyl-[acyl-carrier protein] -> 14-methyl-3-oxo-pentadecanoyl-ACP + acyl carrier protein + CO2  (cytosol)
   Genes: SUQ_RS06255 and SUQ_RS06250

61. 14-methyl-3-oxo-pentadecanoyl-ACPNADP+ oxidoreductase (3OAR14M15), EC 1.1.1.100
   14-methyl-3-oxo-pentadecanoyl-ACP + H+ + NADPH <-> 14-methyl-3-hydroxy-pentadecanoyl-ACP + NADP+  (cytosol)
   Genes: SUQ_RS07470

62. 14-methyl-trans-pentadec-2-enoyl-ACPNAD+ oxidoreductase (A-specific) (EAR14M15x), EC 1.3.1.9
   14-methyl-trans-pentadec-2-enoyl-ACP + H+ + NADH -> 14-methyl-pentadecanoyl-ACP + NAD+  (cytosol)
   Genes: SUQ_RS06380

63. 4-methyl-trans-pent-2-enoyl-ACPNAD+ oxidoreductase (A-specific) (EAR4M5x), EC 1.3.1.9
   4-methyl-trans-pent-2-enoyl-ACP + H+ + NADH -> 4-methyl-pentanoyl-ACP + NAD+  (cytosol)
   Genes: SUQ_RS06380

64. 4-methyl-pentanoyl-ACPmalonyl-[acyl-carrier-protein] C-acyltransferase (decarboxylating) (3OAS4M5), EC 2.3.1.41
   4-methyl-pentanoyl-ACP + H+ + Malonyl-[acyl-carrier protein] -> 6-methyl-3-oxo-heptanoyl-ACP + acyl carrier protein + CO2  (cytosol)
   Genes: SUQ_RS06255 and SUQ_RS06250

65. 6-methyl-3-oxo-heptanoyl-ACPNADP+ oxidoreductase (3OAR6M7), EC 1.1.1.100
   6-methyl-3-oxo-heptanoyl-ACP + H+ + NADPH <-> 6-methyl-3-hydroxy-heptanoyl-ACP + NADP+  (cytosol)
   Genes: SUQ_RS07470

66. 6-methyl-trans-hept-2-enoyl-ACPNAD+ oxidoreductase (A-specific) (EAR6M7x), EC 1.3.1.9
   6-methyl-trans-hept-2-enoyl-ACP + H+ + NADH -> 6-methyl-heptanoyl-ACP + NAD+  (cytosol)
   Genes: SUQ_RS06380

67. 6-methyl-heptanoyl-ACPmalonyl-[acyl-carrier-protein] C-acyltransferase (decarboxylating) (3OAS6M7), EC 2.3.1.41
   6-methyl-heptanoyl-ACP + H+ + Malonyl-[acyl-carrier protein] -> 8-methyl-3-oxo-nonanoyl-ACP + acyl carrier protein + CO2  (cytosol)
   Genes: SUQ_RS06250 and SUQ_RS06255

68. 8-methyl-3-oxo-nonanoyl-ACPNADP+ oxidoreductase (3OAR8M9), EC 1.1.1.100
   8-methyl-3-oxo-nonanoyl-ACP + H+ + NADPH <-> 8-methyl-3-hydroxy-nonanoyl-ACP + NADP+  (cytosol)
   Genes: SUQ_RS07470

69. 8-methyl-trans-non-2-enoyl-ACPNAD+ oxidoreductase (A-specific) (EAR8M9x), EC 1.3.1.9
   8-methyl-trans-non-2-enoyl-ACP + H+ + NADH -> 8-methyl-nonanoyl-ACP + NAD+  (cytosol)
   Genes: SUQ_RS06380

70. 8-methyl-nonanoyl-ACPmalonyl-[acyl-carrier-protein] C-acyltransferase (decarboxylating) (3OAS8M9), EC 2.3.1.41
   8-methyl-nonanoyl-ACP + H+ + Malonyl-[acyl-carrier protein] -> 10-methyl-3-oxo-undecanoyl-ACP + acyl carrier protein + CO2  (cytosol)
   Genes: SUQ_RS06250 and SUQ_RS06255

71. 10-methyl-3-oxo-undecanoyl-ACPNADP+ oxidoreductase (3OAR10M11), EC 1.1.1.100
   10-methyl-3-oxo-undecanoyl-ACP + H+ + NADPH <-> 10-methyl-3-hydroxy-undecanoyl-ACP + NADP+  (cytosol)
   Genes: SUQ_RS07470

72. 2-Methylprop-2-enoyl-CoA (2-Methylbut-2-enoyl-CoA) (ECOAH9), EC 4.2.1.17
   2-methylcrotonoyl-CoA(4-) + H2O <-> (2S,3S)-3-hydroxy-2-methylbutanoyl-CoA(4-)  (cytosol)
   Genes: SUQ_RS16280

73. 3-hydroxyacyl-CoA dehydrogenase (2-Methylacetoacetyl-CoA) (HACD9), EC 1.1.1.35
   (2S,3S)-3-hydroxy-2-methylbutanoyl-CoA(4-) + NAD+ <-> 2-methylacetoacetyl-CoA(4-) + H+ + NADH  (cytosol)
   Genes: (SUQ_RS13380 or SUQ_RS16280) and SUQ_RS16280

74. Fatty-Acid- Coenzyme A Ligase (Tetradecanoate) (FACOAL140i), EC 6.2.1.3
   ATP + CoA + tetradecanoate (n-C14:0) -> AMP + Diphosphate + Tetradecanoyl-CoA (n-C14:0CoA)  (cytosol)
   Genes: SUQ_RS04505 or SUQ_RS16050 or SUQ_RS16290

75. C160 Fatty Acid Activation (FACOAL160i), EC 6.2.1.3
   ATP + CoA + Hexadecanoate (n-C16:0) -> AMP + Palmitoyl-CoA (n-C16:0CoA) + Diphosphate  (cytosol)
   Genes: SUQ_RS16050 or SUQ_RS04505 or SUQ_RS16290

76. Fatty-Acid- Coenzyme A Ligase (Hexadecenoate) (FACOAL161)
   ATP + CoA + Hexadecenoate (n-C16:1) <-> AMP + Hexadecenoyl-CoA (n-C16:1CoA) + Diphosphate  (cytosol)
   Genes: SUQ_RS16050 or SUQ_RS04505 or SUQ_RS16290

77. C180 Fatty Acid Activation (FACOAL180i), EC 6.2.1.3
   ATP + CoA + octadecanoate (n-C18:0) -> AMP + Diphosphate + Stearoyl-CoA (n-C18:0CoA)  (cytosol)
   Genes: SUQ_RS16290 or SUQ_RS04505 or SUQ_RS16050

78. C181 Fatty Acid Activation (FACOAL181i), EC 6.2.1.3
   ATP + CoA + octadecenoate (n-C18:1) -> AMP + Octadecenoyl-CoA (n-C18:1CoA) + Diphosphate  (cytosol)
   Genes: SUQ_RS16290 or SUQ_RS16050 or SUQ_RS04505

79. fatty-acid--CoA ligase (ANTEISO15) (FACOALAI15), EC 6.2.1.3
   ATP + CoA + Fatty acid (Anteiso-C15:0) <-> fa4coa,Anteiso-C15:0 CoA Anteisopentadecanoyl-CoA + AMP + Diphosphate  (cytosol)
   Genes: SUQ_RS16290 or SUQ_RS16050 or SUQ_RS04505

80. fatty-acid--CoA ligase (ANTEISO17) (FACOALAI17), EC 6.2.1.3
   ATP + CoA + Fatty acid (Anteiso-C17:0) <-> fa12coa,Anteiso-C17:0 CoA Anteisoheptadecanoyl-CoA + AMP + Diphosphate  (cytosol)
   Genes: SUQ_RS16290 or SUQ_RS04505 or SUQ_RS16050

81. fatty-acid--CoA ligase (ISO14) (FACOALI14), EC 6.2.1.3
   ATP + CoA + Fatty acid (Iso-C14:0) <-> AMP + fa1coa,Iso-C14:0 CoA Isotetradecanoyl-CoA + Diphosphate  (cytosol)
   Genes: SUQ_RS16290 or SUQ_RS16050 or SUQ_RS04505

82. fatty-acid--CoA ligase (ISO15) (FACOALI15), EC 6.2.1.3
   ATP + CoA + Fatty acid (Iso-C15:0) <-> AMP + fa3coa,Iso-C15:0 CoA Isopentadecanoyl-CoA + Diphosphate  (cytosol)
   Genes: SUQ_RS16290 or SUQ_RS04505 or SUQ_RS16050

83. fatty-acid--CoA ligase (ISO16) (FACOALI16), EC 6.2.1.3
   ATP + CoA + Fatty acid (iso-C16:0) <-> AMP + fa6coa,Iso-C16:0 CoA Isohexadecanoyl-CoA + Diphosphate  (cytosol)
   Genes: SUQ_RS16290 or SUQ_RS04505 or SUQ_RS16050

84. fatty-acid--CoA ligase (ISO17) (FACOALI17), EC 6.2.1.3
   ATP + CoA + Fatty acid (Iso-C17:0) <-> AMP + fa11coa, Iso-C17:0 CoA Isoheptadecanoyl-CoA + Diphosphate  (cytosol)
   Genes: SUQ_RS16290 or SUQ_RS16050 or SUQ_RS04505

85. 3-hydroxyacyl-CoA dehydrogenase (acetoacetyl-CoA) (HACD1), EC 1.1.1.35
   Acetoacetyl-CoA + H+ + NADH <-> (S)-3-hydroxybutanoyl-CoA(4-) + NAD+  (cytosol)
   Genes: SUQ_RS16280 and (SUQ_RS13380 or SUQ_RS16280)

86. 3-hydroxyacyl-CoA dehydrogenase (3-oxohexanoyl-CoA) (HACD2), EC 1.1.1.35
   3-Oxohexanoyl-CoA + H+ + NADH <-> (S)-3-Hydroxyhexanoyl-CoA + NAD+  (cytosol)
   Genes: SUQ_RS16280 and (SUQ_RS16280 or SUQ_RS13380)

87. 3-hydroxyacyl-CoA dehydrogenase (3-oxooctanoyl-CoA) (HACD3), EC 1.1.1.35
   3-Oxooctanoyl-CoA + H+ + NADH <-> (S)-3-Hydroxyoctanoyl-CoA + NAD+  (cytosol)
   Genes: SUQ_RS16280 and (SUQ_RS16280 or SUQ_RS13380)

88. 3-hydroxyacyl-CoA dehydrogenase (3-oxodecanoyl-CoA) (HACD4), EC 1.1.1.35
   3-Oxodecanoyl-CoA + H+ + NADH <-> (S)-3-Hydroxydecanoyl-CoA + NAD+  (cytosol)
   Genes: SUQ_RS16280 and (SUQ_RS16280 or SUQ_RS13380)

89. 3-hydroxyacyl-CoA dehydrogenase (3-oxododecanoyl-CoA) (HACD5), EC 1.1.1.35
   3-Oxododecanoyl-CoA + H+ + NADH <-> (S)-3-Hydroxydodecanoyl-CoA + NAD+  (cytosol)
   Genes: (SUQ_RS13380 or SUQ_RS16280) and SUQ_RS16280

90. 3-hydroxyacyl-CoA dehydrogenase (3-oxotetradecanoyl-CoA) (HACD6), EC 1.1.1.35
   3-Oxotetradecanoyl-CoA + H+ + NADH <-> (S)-3-Hydroxytetradecanoyl-CoA + NAD+  (cytosol)
   Genes: SUQ_RS16280 and (SUQ_RS16280 or SUQ_RS13380)

91. 3-hydroxyacyl-CoA dehydrogenase (3-oxohexadecanoyl-CoA) (HACD7), EC 1.1.1.35
   3-oxopalmitoyl-CoA(4-) + H+ + NADH <-> (S)-3-Hydroxyhexadecanoyl-CoA + NAD+  (cytosol)
   Genes: (SUQ_RS13380 or SUQ_RS16280) and SUQ_RS16280

92. 3-hydroxyadipyl-CoA dehydrogenase (NADH) (HADPCOADH3), EC 1.1.1.35
   (3S)-3-Hydroxyadipyl-CoA + NAD+ -> H+ + NADH + 3-Oxoadipyl-CoA  (cytosol)
   Genes: (SUQ_RS13380 or SUQ_RS16280) and SUQ_RS16280

93. beta-ketoacyl-ACP synthase (KAS14), EC 2.3.1.41
   Acetyl-ACP + H+ + Malonyl-[acyl-carrier protein] -> acyl carrier protein + Acetoacetyl-ACP + CO2  (cytosol)
   Genes: SUQ_RS06250 and SUQ_RS06255

94. 3-oxoacyl-[acyl-carrier-protein] reductase (n-C4:0) (3OAR40), EC 1.1.1.100
   Acetoacetyl-ACP + H+ + NADPH <-> (3R)-3-Hydroxyacyl-[acyl-carrier protein] + NADP+  (cytosol)
   Genes: SUQ_RS07470

95. 3-hydroxyacyl-[acyl-carrier-protein] dehydratase (n-C4:0) (3HAD40), EC 4.2.1.59
   (3R)-3-Hydroxyacyl-[acyl-carrier protein] -> But-2-enoyl-[acyl-carrier protein] + H2O  (cytosol)

96. enoyl-[acyl-carrier-protein] reductase (NADH) (n-C4:0) (EAR40x), EC 1.3.1.9
   But-2-enoyl-[acyl-carrier protein] + H+ + NADH -> Butyryl-ACP (n-C4:0ACP) + NAD+  (cytosol)
   Genes: SUQ_RS06380

97. 3-oxoacyl-[acyl-carrier-protein] synthase (n-C6:0) (3OAS60), EC 2.3.1.41
   Butyryl-ACP (n-C4:0ACP) + H+ + Malonyl-[acyl-carrier protein] -> 3-Oxohexanoyl-[acyl-carrier protein] + acyl carrier protein + CO2  (cytosol)
   Genes: SUQ_RS06255 and SUQ_RS06250

98. 3-oxoacyl-[acyl-carrier-protein] reductase (n-C6:0) (3OAR60), EC 1.1.1.100
   3-Oxohexanoyl-[acyl-carrier protein] + H+ + NADPH <-> (R)-3-Hydroxyhexanoyl-[acyl-carrier protein] + NADP+  (cytosol)
   Genes: SUQ_RS07470

99. 3-hydroxyacyl-[acyl-carrier-protein] dehydratase (n-C6:0) (3HAD60), EC 4.2.1.59
   (R)-3-Hydroxyhexanoyl-[acyl-carrier protein] -> H2O + trans-Hex-2-enoyl-[acyl-carrier protein]  (cytosol)

100. enoyl-[acyl-carrier-protein] reductase (NADH) (n-C6:0) (EAR60x), EC 1.3.1.9
   H+ + NADH + trans-Hex-2-enoyl-[acyl-carrier protein] -> Hexanoyl-ACP (n-C6:0ACP) + NAD+  (cytosol)
   Genes: SUQ_RS06380

101. 3-oxoacyl-[acyl-carrier-protein] synthase (n-C8:0) (3OAS80), EC 2.3.1.41
   H+ + Hexanoyl-ACP (n-C6:0ACP) + Malonyl-[acyl-carrier protein] -> 3-Oxooctanoyl-[acyl-carrier protein] + acyl carrier protein + CO2  (cytosol)
   Genes: SUQ_RS06255 and SUQ_RS06250

102. 3-oxoacyl-[acyl-carrier-protein] reductase (n-C8:0) (3OAR80), EC 1.1.1.100
   3-Oxooctanoyl-[acyl-carrier protein] + H+ + NADPH <-> (R)-3-Hydroxyoctanoyl-[acyl-carrier protein] + NADP+  (cytosol)
   Genes: SUQ_RS07470

103. 3-hydroxyacyl-[acyl-carrier-protein] dehydratase (n-C8:0) (3HAD80), EC 4.2.1.59
   (R)-3-Hydroxyoctanoyl-[acyl-carrier protein] -> H2O + trans-Oct-2-enoyl-[acyl-carrier protein]  (cytosol)

104. enoyl-[acyl-carrier-protein] reductase (NADH) (n-C8:0) (EAR80x), EC 1.3.1.9
   H+ + NADH + trans-Oct-2-enoyl-[acyl-carrier protein] -> NAD+ + Octanoyl-ACP (n-C8:0ACP)  (cytosol)
   Genes: SUQ_RS06380

105. 3-oxoacyl-[acyl-carrier-protein] synthase (n-C10:0) (3OAS100), EC 2.3.1.41
   H+ + Malonyl-[acyl-carrier protein] + Octanoyl-ACP (n-C8:0ACP) -> 3-Oxodecanoyl-[acyl-carrier protein] + acyl carrier protein + CO2  (cytosol)
   Genes: SUQ_RS06255 and SUQ_RS06250

106. 3-oxoacyl-[acyl-carrier-protein] reductase (n-C10:0) (3OAR100), EC 1.1.1.100
   3-Oxodecanoyl-[acyl-carrier protein] + H+ + NADPH <-> (R)-3-Hydroxydecanoyl-[acyl-carrier protein] + NADP+  (cytosol)
   Genes: SUQ_RS07470

107. 3-hydroxyacyl-[acyl-carrier-protein] dehydratase (n-C10:0) (3HAD100), EC 4.2.1.59
   (R)-3-Hydroxydecanoyl-[acyl-carrier protein] -> H2O + trans-Dec-2-enoyl-[acyl-carrier protein]  (cytosol)

108. enoyl-[acyl-carrier-protein] reductase (NADH) (n-C10:0) (EAR100x), EC 1.3.1.9
   H+ + NADH + trans-Dec-2-enoyl-[acyl-carrier protein] -> Decanoyl-ACP (n-C10:0ACP) + NAD+  (cytosol)
   Genes: SUQ_RS06380

109. 3-oxoacyl-[acyl-carrier-protein] synthase (n-C12:0) (3OAS120), EC 2.3.1.41
   Decanoyl-ACP (n-C10:0ACP) + H+ + Malonyl-[acyl-carrier protein] -> 3-Oxododecanoyl-[acyl-carrier protein] + acyl carrier protein + CO2  (cytosol)
   Genes: SUQ_RS06250 and SUQ_RS06255

110. 3-oxoacyl-[acyl-carrier-protein] reductase (n-C12:0) (3OAR120), EC 1.1.1.100
   3-Oxododecanoyl-[acyl-carrier protein] + H+ + NADPH <-> (R)-3-Hydroxydodecanoyl-[acyl-carrier protein] + NADP+  (cytosol)
   Genes: SUQ_RS07470

111. 3-hydroxyacyl-[acyl-carrier-protein] dehydratase (n-C12:0) (3HAD120), EC 4.2.1.59
   (R)-3-Hydroxydodecanoyl-[acyl-carrier protein] -> H2O + trans-Dodec-2-enoyl-[acyl-carrier protein]  (cytosol)

112. enoyl-[acyl-carrier-protein] reductase (NADH) (n-C12:0) (EAR120x), EC 1.3.1.9
   H+ + NADH + trans-Dodec-2-enoyl-[acyl-carrier protein] -> Dodecanoyl-ACP (n-C12:0ACP) + NAD+  (cytosol)
   Genes: SUQ_RS06380

113. 3-oxoacyl-[acyl-carrier-protein] synthase (n-C14:0) (3OAS140), EC 2.3.1.41
   Dodecanoyl-ACP (n-C12:0ACP) + H+ + Malonyl-[acyl-carrier protein] -> 3-Oxotetradecanoyl-[acyl-carrier protein] + acyl carrier protein + CO2  (cytosol)
   Genes: SUQ_RS06250 and SUQ_RS06255

114. 3-oxoacyl-[acyl-carrier-protein] reductase (n-C14:0) (3OAR140), EC 1.1.1.100
   3-Oxotetradecanoyl-[acyl-carrier protein] + H+ + NADPH <-> (R)-3-Hydroxytetradecanoyl-[acyl-carrier protein] + NADP+  (cytosol)
   Genes: SUQ_RS07470

115. 3-hydroxyacyl-[acyl-carrier-protein] dehydratase (n-C14:0) (3HAD140), EC 4.2.1.59
   (R)-3-Hydroxytetradecanoyl-[acyl-carrier protein] -> H2O + trans-Tetradec-2-enoyl-[acyl-carrier protein]  (cytosol)

116. enoyl-[acyl-carrier-protein] reductase (NADH) (n-C14:0) (EAR140x), EC 1.3.1.9
   H+ + NADH + trans-Tetradec-2-enoyl-[acyl-carrier protein] -> Myristoyl-ACP (n-C14:0ACP) + NAD+  (cytosol)
   Genes: SUQ_RS06380

117. 3-oxoacyl-[acyl-carrier-protein] synthase (n-C16:0) (3OAS160), EC 2.3.1.41
   H+ + Malonyl-[acyl-carrier protein] + Myristoyl-ACP (n-C14:0ACP) -> 3-Oxohexadecanoyl-[acyl-carrier protein] + acyl carrier protein + CO2  (cytosol)
   Genes: SUQ_RS06250 and SUQ_RS06255

118. 3-oxoacyl-[acyl-carrier-protein] reductase (n-C16:0) (3OAR160), EC 1.1.1.100
   3-Oxohexadecanoyl-[acyl-carrier protein] + H+ + NADPH <-> R-3-hydroxypalmitoyl-[acyl-carrier protein] + NADP+  (cytosol)
   Genes: SUQ_RS07470

119. 3-hydroxyacyl-[acyl-carrier-protein] dehydratase (n-C16:0) (3HAD160), EC 4.2.1.59
   R-3-hydroxypalmitoyl-[acyl-carrier protein] -> H2O + trans-Hexadec-2-enoyl-[acyl-carrier protein]  (cytosol)

120. enoyl-[acyl-carrier-protein] reductase (NADH) (n-C16:0) (EAR160x), EC 1.3.1.9
   H+ + NADH + trans-Hexadec-2-enoyl-[acyl-carrier protein] -> NAD+ + Palmitoyl-ACP (n-C16:0ACP)  (cytosol)
   Genes: SUQ_RS06380

121. 3-oxoacyl-[acyl-carrier-protein] synthase (n-C18:0) (3OAS180), EC 2.3.1.41
   H+ + Malonyl-[acyl-carrier protein] + Palmitoyl-ACP (n-C16:0ACP) -> 3-Oxooctadecanoyl-[acyl-carrier protein] + acyl carrier protein + CO2  (cytosol)
   Genes: SUQ_RS06255 and SUQ_RS06250

122. 3-oxoacyl-[acyl-carrier-protein] reductase (n-C18:0) (3OAR180), EC 1.1.1.100
   3-Oxooctadecanoyl-[acyl-carrier protein] + H+ + NADPH <-> (R)-3-Hydroxyoctadecanoyl-[acyl-carrier protein] + NADP+  (cytosol)
   Genes: SUQ_RS07470

123. 3-hydroxyacyl-[acyl-carrier-protein] dehydratase (n-C18:0) (3HAD180), EC 4.2.1.59
   (R)-3-Hydroxyoctadecanoyl-[acyl-carrier protein] -> H2O + trans-octadec-2-enoyl-[acyl-carrier protein]  (cytosol)

124. enoyl-[acyl-carrier-protein] reductase (NADH) (n-C18:0) (EAR180x), EC 1.3.1.9
   H+ + NADH + trans-octadec-2-enoyl-[acyl-carrier protein] -> NAD+ + Octadecanoyl-ACP (n-C18:0ACP)  (cytosol)
   Genes: SUQ_RS06380

Genes: SUQ_RS07470, SUQ_RS06255, SUQ_RS06250, SUQ_RS16030, SUQ_RS13075, SUQ_RS06380, SUQ_RS16280, SUQ_RS04505, SUQ_RS16050, SUQ_RS16290, SUQ_RS13380